Pathway: RNA polymerase - Porphyromonas gingivalis ATCC 33277
KEGG pathway pgn03020
Organism: Porphyromonas gingivalis ATCC 33277 (Prokaryotes > Bacteria > Bacteroidota > Porphyromonas)
The steps and any description are KEGG's general ones. This genome's genes are matched to them by orthology.
Class: Genetic Information Processing > Transcription

Genes
* rpoA (PGN_1841): DNA-directed RNA polymerase alpha subunit [K03040; EC 2.7.7.6]
* rpoB (PGN_1571): DNA-directed RNA polymerase beta subunit [K03043; EC 2.7.7.6]
* rpoC (PGN_1570): DNA-directed RNA polymerase beta' subunit [K03046; EC 2.7.7.6]
